Peptidoglycan biosynthesis in Pseudomonas japonica
Subsystem of 256466.0 (lanl/friendlyNets), a genome-scale metabolic model of Pseudomonas japonica. It holds 7 reactions and 5 genes.
The model file names no subsystems; reactions are grouped by the subsystem or pathway that their identifiers have in BiGG, VMH, KEGG or MetaCyc, so a group may be only a fragment of its pathway.

reaction | equation | compartment | EC | gene rule | PMID
UDP-N-acetylmuramoyl-L-alanyl-D-glutamyl-L-lysine:alanyl-D-alanine | Ala-Ala + UDP-N-acetylmuramoyl-L-alanyl-gamma-D-glutamyl-L-lysine + ATP -> ADP + Phosphate + H+ + UDPMurAc(oyl-L-Ala-D-gamma-Glu-L-Lys-D-Ala-D-Ala) | cytosol | 6.3.2.10 | SNR89781.1 | -
UDPMurAc(oyl-L-Ala-D-gamma-Glu-L-Lys-D-Ala-D-Ala):undecaprenyl-phosphate phospho-N-acetylmuramoyl-pentapeptide-transferase | Undecaprenylphosphate + UDPMurAc(oyl-L-Ala-D-gamma-Glu-L-Lys-D-Ala-D-Ala) <-> MurAc(oyl-L-Ala-D-gamma-Glu-L-Lys-D-Ala-D-Ala)-diphospho- undecaprenol + UMP | cytosol | 2.7.8.13 | SNR89800.1 | -
UDP-N-acetylmuramoyl-L-alanyl-gamma-D-glutamyl-meso-2,6-diaminopimeloyl-D-alanyl-D-alanine:undecaprenyl-phosphate phospho-N-acetylmuramoyl-pentapeptide-transferase | UDP-N-acetylmuramoyl-L-alanyl-D-glutamyl-6-carboxy-L-lysyl-D-alanyl- D-alanine + Undecaprenylphosphate <-> UMP + Undecaprenyl-diphospho-N-acetylmuramoyl-L-alanyl-D-glutamyl-meso-2-6-diaminopimeloyl-D-alanyl-D-alanine | cytosol | 2.7.8.13 | SNR89800.1 | -
UDP-N-acetyl-D-glucosamine:undecaprenyl-diphospho-N-acetylmuramoyl-L-alanyl-gamma-D-glutamyl-meso-2,6-diaminopimeloyl-D-alanyl-D-alanine 4-beta-N-acetylglucosaminlytransferase | UDP-N-acetylglucosamine + Undecaprenyl-diphospho-N-acetylmuramoyl-L-alanyl-D-glutamyl-meso-2-6-diaminopimeloyl-D-alanyl-D-alanine <-> UDP + Undecaprenyl-diphospho-N-acetylmuramoyl--N-acetylglucosamine-L-ala-D-glu-meso-2-6-diaminopimeloyl-D-ala-D-ala | cytosol | 2.4.1.227 | SNR89844.1 | -
UDP-N-acetyl-D-glucosamine:N-acetyl-alpha-D-muramyl(oyl-L-Ala-gamma-D-Glu-L-Lys-D-Ala-D-Ala)-diphosphoundecaprenol 4-beta-N-acetylglucosaminlytransferase | UDP-N-acetylglucosamine + MurAc(oyl-L-Ala-D-gamma-Glu-L-Lys-D-Ala-D-Ala)-diphospho- undecaprenol <-> UDP + Undecaprenyl-diphospho-N-acetylmuramoyl-(N-acetylglucosamine)-L-alanyl-gamma-D-glutamyl-L-lysyl-D-alanyl-D-alanine | cytosol | 2.4.1.227 | SNR89844.1 | -
Undecaprenyl-diphospho-N-acetylmuramoyl-(N-acetylglucosamine)-L-alanyl-gamma-D-glutamyl-L-lysyl-D-alanyl-D-alanine:ammonia ligase (ADP-forming) | Undecaprenyl-diphospho-N-acetylmuramoyl-(N-acetylglucosamine)-L-alanyl-gamma-D-glutamyl-L-lysyl-D-alanyl-D-alanine + ATP + NH3 -> Undecaprenyl-diphospho-N-acetylmuramoyl-(N-acetylglucosamine)-L-alanyl-D-isoglutaminyl-L-lysyl-D-alanyl-D-alanine + ADP + Phosphate + H+ | cytosol | 6.3.5.- | SNS00602.1 | -
Undecaprenyl-diphosphate phosphohydrolase | H2O + Bactoprenyl diphosphate -> Phosphate + 2 H+ + Undecaprenylphosphate | cytosol | 3.6.1.27 | SNS09260.1 | -